# Triacylglycerol Degradation TG(20:0/18:2(9Z,12Z)/22:0) (SMP0013531, PW014395)

Organism: Arabidopsis thaliana
Category: Metabolite Pathway / Metabolic

## Description
In higher plants, the primary seed storage reserve is triacylglycerol rather than carbohydrates. Thus, triacylglycerol degradation is an important pathway from which plants obtain energy for growth. First, triacylglycerol lipase, an enzyme localized to the oil body (storage vacuole) membrane, catalyzes the conversion of a triglyceride into a 1,2-diglyceride. Second, the predicted enzyme diglyceride lipase (coloured orange in the image) is theorized to catalyze the conversion of a 1,2-diglyceride iinto a 2-acylglycerol. Third, a 2-acylglycerol is spontaneously converted into a 1-monoglyceride. Fourth, acylhydrolase catalyzes the conversion of a 1-monoglyceride into glycerol. Fifth, glycerol kinase catalyzes the conversion of glycerol into glycerol 3-phosphate. Sixth, glycerol-3-phosphate dehydrogenase (coloured dark green in the image), localized to the mitochondrial inner membrane, catalyzes the conversion of glycerol 3-phosphate into glycerone phosphate.

## Proteins
glycerol kinase (NHO1, Q9M8L4); acylhydrolase (DSEL, O49523); glycerol 3-phosphate transporter (?, Z0Z000); glycerol-3-phosphate dehydrogenase (SDP6, Q9SS48); diglyceride lipase (?, Z0Z000); triacylglycerol lipase (SDP1, Q9LZA6)

## Metabolites
Adenosine diphosphate; Adenosine triphosphate; Arachidic acid; Behenic acid; DG(20:0/18:2(9Z,12Z)/0:0); Glycerol; Glycerol 3-phosphate; Glycerone phosphate; Hydrogen Ion; Linoleic acid; MG(0:0/18:2(9Z,12Z)/0:0); MG(18:2(9Z,12Z)/0:0/0:0); TG(20:0/18:2(9Z,12Z)/22:0); Water; an electron-transfer quinone; electron-transfer quinol

## Reactions
1. Water + TG(20:0/18:2(9Z,12Z)/22:0) => Hydrogen Ion + Behenic acid + DG(20:0/18:2(9Z,12Z)/0:0); enzyme: triacylglycerol lipase (SDP1); EC 3.1.1.3
2. Water + DG(20:0/18:2(9Z,12Z)/0:0) => Arachidic acid + Hydrogen Ion + MG(0:0/18:2(9Z,12Z)/0:0); enzyme: diglyceride lipase (?); EC 3.1.1.34/3.1.1.79
3. MG(0:0/18:2(9Z,12Z)/0:0) => MG(18:2(9Z,12Z)/0:0/0:0); spontaneous
4. Water + MG(18:2(9Z,12Z)/0:0/0:0) => Glycerol + Linoleic acid + Hydrogen Ion; enzyme: acylhydrolase (DSEL); EC 3.1.1.23
5. Glycerol + Adenosine triphosphate <=> Adenosine diphosphate + Hydrogen Ion + Glycerol 3-phosphate; enzyme: glycerol kinase (NHO1); EC 2.7.1.30
6. Transport: Glycerol 3-phosphate [Cytosol] => Glycerol 3-phosphate [Mitochondrial Inner Membrane]; transporter: glycerol 3-phosphate transporter (?)
7. Glycerol 3-phosphate + an electron-transfer quinone => Glycerone phosphate + electron-transfer quinol; enzyme: glycerol-3-phosphate dehydrogenase (SDP6); EC 1.1.5.3

## Linked pathways
diacylglycerol and triacylglycerol biosynthesis via TG(20:0/18:2(9Z,12Z)/22:0)

## References
PMID 22303259, PMID 21477884, PMID 14756771, PMID 12586344, PMID 11130712, PMID 27862469, PMID 11130713